NAD de novo biosynthesis III in Bacteroides caecimuris
Subsystem of I48 (AGStecher/OMM12-Resource), a genome-scale metabolic model of Bacteroides caecimuris. It holds 6 reactions and 4 genes.

1. ATP:nicotinamide-nucleotide adenylyltransferase (rxn00105_c0), EC 2.7.7.18
   ATP + Nicotinamide ribonucleotide <-> NAD + PPi  (cytosol)
   Genes: QQR16721_1

2. glycerone phosphate:iminosuccinate alkyltransferase (cyclizing) (rxn02988_c0), EC 2.5.1.72
   Iminoaspartate + Glycerone-phosphate -> 2 H2O + Phosphate + Quinolinate  (cytosol)
   Genes: QQR15839_1

3. Nicotinate-nucleotide:pyrophosphate phosphoribosyltransferase (carboxylating) (rxn02402_c0), EC 2.4.2.19
   H+ + PRPP + Quinolinate -> CO2 + PPi + Nicotinate ribonucleotide  (cytosol)
   Genes: QQR16970_1

4. ATP:nicotinamide-nucleotide adenylyltransferase (rxn02155_c0), EC 2.7.7.18
   ATP + Nicotinate ribonucleotide <-> PPi + Deamido-NAD  (cytosol)
   Genes: QQR16721_1

5. deamido-NAD+:ammonia ligase (AMP-forming) (rxn00138_c0), EC 6.3.5.1
   ATP + NH3 + Deamido-NAD -> 2 H+ + NAD + AMP + PPi  (cytosol)
   Genes: QQR17973_1

6. Deamido-NAD+:L-glutamine amido-ligase (AMP-forming) (rxn00190_c0), EC 6.3.5.1
   H2O + ATP + L-Glutamine + Deamido-NAD -> 2 H+ + NAD + L-Glutamate + AMP + PPi  (cytosol)
   Genes: QQR17973_1